# Cardiolipin Biosynthesis CL(i-12:0/i-21:0/i-17:0/a-15:0)[rac] (SMP0529561)

Organism: Mus musculus
Category: Metabolite Pathway / Metabolic

## Summary
Cardiolipin (CL) is an important component of the inner mitochondrial membrane where it constitutes about 20% of the total lipid composition. It is essential for the optimal function of numerous enzymes that are involved in mitochondrial energy metabolism (Wikipedia). Cardiolipin biosynthesis occurs mainly in the mitochondria, but there also exists an alternative synthesis route for CDP-diacylglycerol that takes place in the endoplasmic reticulum. This second route may supplement this pathway. All membrane-localized enzymes are coloured dark green in the image. First, dihydroxyacetone phosphate (or glycerone phosphate) from glycolysis is used by the cytosolic enzyme glycerol-3-phosphate dehydrogenase [NAD(+)] to synthesize sn-glycerol 3-phosphate. Second, the mitochondrial outer membrane enzyme glycerol-3-phosphate acyltransferase esterifies an acyl-group to the sn-1 position of sn-glycerol 3-phosphate to form 1-acyl-sn-glycerol 3-phosphate (lysophosphatidic acid or LPA). Third, the enzyme 1-acyl-sn-glycerol-3-phosphate acyltransferase converts LPA into phosphatidic acid (PA or 1,2-diacyl-sn-glycerol 3-phosphate) by esterifying an acyl-group to the sn-2 position of the glycerol backbone. PA is then transferred to the inner mitochondrial membrane to continue cardiolipin synthesis. Fourth, magnesium-dependent phosphatidate cytidylyltransferase catalyzes the conversion of PA into CDP-diacylglycerol. Fifth, CDP-diacylglycerol--glycerol-3-phosphate 3-phosphatidyltransferase synthesizes phosphatidylglycerophosphate (PGP). Sixth, phosphatidylglycerophosphatase and protein-tyrosine phosphatase dephosphorylates PGP to form phosphatidylglycerol (PG). Last, cardiolipin synthase catalyzes the synthesis of cardiolipin by transferring a phosphatidyl group from a second CDP-diacylglycerol to PG. It requires a divalent metal cation cofactor.

## Proteins
Glycerol-3-phosphate dehydrogenase [NAD(+)], cytoplasmic (Gpd1, P13707); Glycerol-3-phosphate dehydrogenase [NAD(+)], cytoplasmic (Gpd1, Q5DTS5); 1-Acyl-sn-glycerol-3-phosphate acyltransferase epsilon (Agpat5, Q9D1E8); 1-acyl-sn-glycerol-3-phosphate acyltransferase epsilon (Agpat5, Q8CGN6); Phosphatidate cytidylyltransferase 2 (Cds2, Q99L43); Phosphatidate cytidylyltransferase 2 (Cds2, Q6NSU1); CDP-diacylglycerol--glycerol-3-phosphate 3-phosphatidyltransferase, mitochondrial (Pgs1, Q8BHF7); CDP-diacylglycerol--glycerol-3-phosphate 3-phosphatidyltransferase, mitochondrial (Pgs1, Q8R4R7); Phosphatidylglycerophosphatase and protein-tyrosine phosphatase 1 (Ptpmt1, Q66GT5); Phosphatidylglycerophosphatase and protein-tyrosine phosphatase 1 (Ptpmt1, Q9D622); Glycerol-3-phosphate acyltransferase; Cardiolipin synthase

## Genes in the diagram
Gpam, Crls1

## Metabolites
CDP-DG(i-12:0/i-21:0); CDP-DG(i-17:0/a-15:0); Coenzyme A; Cytidine monophosphate; Cytidine triphosphate; Dihydroxyacetone phosphate; Glycerol 3-phosphate; Hydrogen Ion; Isododecanoyl-CoA; Isoheneicosanoyl-CoA; LysoPA(i-12:0/0:0); NAD; NADH; PA(i-12:0/i-21:0); PG(16:0/16:0); PGP(i-12:0/i-21:0); Phosphate; Pyrophosphate; Water

## Reactions among these elements
1. Dihydroxyacetone phosphate + NADH => Glycerol 3-phosphate + NAD; catalyst: Glycerol-3-phosphate dehydrogenase [NAD(+)], cytoplasmic (Gpd1)
2. Isododecanoyl-CoA + Glycerol 3-phosphate => Coenzyme A + LysoPA(i-12:0/0:0); catalyst: Glycerol-3-phosphate acyltransferase
3. LysoPA(i-12:0/0:0) + Isoheneicosanoyl-CoA => PA(i-12:0/i-21:0) + Coenzyme A; catalyst: 1-Acyl-sn-glycerol-3-phosphate acyltransferase epsilon
4. Cytidine triphosphate + PA(i-12:0/i-21:0) => Pyrophosphate + CDP-DG(i-12:0/i-21:0); catalyst: Phosphatidate cytidylyltransferase 2
5. CDP-DG(i-12:0/i-21:0) + Glycerol 3-phosphate => PGP(i-12:0/i-21:0) + Cytidine monophosphate; catalyst: CDP-diacylglycerol--glycerol-3-phosphate 3-phosphatidyltransferase, mitochondrial

## References
PMID 3027100, PMID 3755721, PMID 3015943, PMID 1721057, PMID 16682971, PMID 16141072